Nitrogen metabolism in Mycobacterium parascrofulaceum ATCC BAA-614
Subsystem of 525368.3 (emmamglass/ProbioticsAndWomensHealth), a genome-scale metabolic model of Mycobacterium parascrofulaceum ATCC BAA-614. It holds 5 reactions and 22 genes.
The model file names no subsystems; reactions are grouped by the subsystem or pathway that their identifiers have in BiGG, VMH, KEGG or MetaCyc, so a group may be only a fragment of its pathway.
Identifiers like mfj:MFLOJ_26390 are KEGG genes, often of other species, which seem to stand in for this genome's matching genes.

- Cyanate + H+ + H2CO3 <=> Carbamate + CO2 in the cytosol. Cyanate Lyase (EC 4.2.1.104), encoded by mfj:MFLOJ_26390.
- Carbamate + ATP <=> ADP + Carbamoylphosphate in the cytosol. ATP:carbamate phosphotransferase (EC 2.7.2.2), encoded by haxi:HAALTHF_04080n or fsy:FsymDg_3316 or mpa:MAP_1119 or mmal:CKJ54_15060.
- Ethylnitronate + O2 + H+ + FMNH2 <=> H2O + FMN + Acetaldehyde + Nitrite in the cytosol. ethylnitronate:oxygen 2-oxidoreductase (nitrite-forming) (EC 1.13.12.16), encoded by mav:MAV_3496 or sdx:C4B68_37920 or mid:MIP_05270 or mmal:CKJ54_11845 or mmal:CKJ54_23380 or reh:H16_B0658 or mfj:MFLOJ_13200 or tbh:Tbon_12450 or mfj:MFLOJ_07510.
- 3 NADH + 4 H+ + Nitrite => NH4OH + H2O + 3 NAD in the cytosol. ammonium-hydroxide:NADP+ oxidoreductase (EC 1.7.1.4), encoded by mit:OCO_48110 or mnv:MNVI_09550 or mchi:AN480_05130 or myo:OEM_48290.
- N2 + 16 H2O + 16 ATP + 8 Reducedferredoxin <=> 16 ADP + 16 Phosphate + 2 NH3 + 6 H+ + 8 Oxidizedferredoxin + H2 in the cytosol. reduced ferredoxin:dinitrogen oxidoreductase (ATP-hydrolysing) (EC 1.18.6.1), encoded by mig:Metig_1419 or geo:Geob_2455 or rca:Rcas_4043 or mzi:HWN40_01995.

Genes: mfj:MFLOJ_26390, mav:MAV_3496, sdx:C4B68_37920, mid:MIP_05270, mmal:CKJ54_11845, mmal:CKJ54_23380, reh:H16_B0658, mfj:MFLOJ_13200, tbh:Tbon_12450, mfj:MFLOJ_07510, mig:Metig_1419, geo:Geob_2455, rca:Rcas_4043, mzi:HWN40_01995, haxi:HAALTHF_04080n, fsy:FsymDg_3316, mpa:MAP_1119, mmal:CKJ54_15060, mit:OCO_48110, mnv:MNVI_09550, mchi:AN480_05130, myo:OEM_48290